One subsystem of Orth2011_E.coli_MetabolicNetwork (findCP/findCPcli), a genome-scale metabolic model of Escherichia coli str. K-12 substr. MG1655: 14 reactions and 11 genes.

1. D-serine dehydrogenase
   NADP+ + D-Serine <=> 2-Aminomalonate semialdehyde + H+ + NADPH  (cytoplasm)
   Genes: ydfG [b1539]

2. L-serine dehydrogenase, EC 1.1.1.276
   NADP+ + L-Serine <=> 2-Aminomalonate semialdehyde + H+ + NADPH  (cytoplasm)
   Genes: ydfG [b1539]

3. glycerate kinase, EC 2.7.1.165, 2.7.1.31
   ATP + (R)-Glycerate => D-Glycerate 2-phosphate + ADP + H+  (cytoplasm)
   Genes: garK [b3124]

4. N-methyltryptophan oxidase, EC 1.5.3.2
   H2O + O2 => Formaldehyde + Hydrogen peroxide + L-Tryptophan  (cytoplasm)
   Genes: solA [b1059]

5. phosphoglycerate dehydrogenase, EC 1.1.1.95
   3-Phospho-D-glycerate + NAD+ => 3-Phosphohydroxypyruvate + H+ + NADH  (cytoplasm)
   Genes: serA [b2913]

6. phosphoserine transaminase, EC 2.6.1.52
   3-Phosphohydroxypyruvate + L-Glutamate => 2-Oxoglutarate + O-Phospho-L-serine  (cytoplasm)
   Genes: serC [b0907]

7. phosphoserine phosphatase (L-serine), EC 3.1.3.3
   H2O + O-Phospho-L-serine => Phosphate + L-Serine  (cytoplasm)
   Genes: serB [b4388]

8. glycine hydroxymethyltransferase, reversible, EC 2.1.2.1
   L-Serine + 5,6,7,8-Tetrahydrofolate <=> Glycine + H2O + 5,10-Methylenetetrahydrofolate  (cytoplasm)
   Genes: glyA [b2551]

9. glycine C-acetyltransferase, EC 2.3.1.29, 2.3.1.37
   Acetyl-CoA + Glycine <=> L-2-Amino-3-oxobutanoate + CoA  (cytoplasm)
   Genes: kbl [b3617]

10. L-serine deaminase, EC 4.3.1.15, 4.3.1.17, 4.3.1.19
   L-Serine => Ammonium + Pyruvate  (cytoplasm)

11. phospho-L-serine phosphatase (periplasmic), EC 3.1.3.3
   H2O + O-Phospho-L-serine => Phosphate + L-Serine  (periplasm)
   Genes: aphA [b4055]

12. sarcosine oxidase, EC 1.5.3.1
   H2O + O2 => Formaldehyde + Glycine + Hydrogen peroxide  (cytoplasm)
   Genes: solA [b1059]

13. D-serine deaminase, EC 4.3.1.18
   D-Serine => Ammonium + Pyruvate  (cytoplasm)
   Genes: dsdA [b2366]

14. L-threonine dehydrogenase, EC 1.1.1.103
   NAD+ + L-Threonine => L-2-Amino-3-oxobutanoate + H+ + NADH  (cytoplasm)
   Genes: tdh [b3616]

Subsystem: Glycine and Serine Metabolism